One subsystem of Path2Models BMID000000141180, a genome-scale metabolic model of Spirochaeta coccoides (strain ATCC BAA-1237 / DSM 17374 / SPN1): 1 reaction and 1 gene.
The model assigns no subsystems; reactions are grouped by the KEGG pathway of their KEGG reaction, so a group may be only a fragment of its pathway. Arrows are two-way because the pipeline did not curate directions.

reaction | equation | compartment | EC | gene rule | PMID
4-aminobutanal:NAD+ 1-oxidoreductase | H2O + 4-ammoniobutanal + NAD(+) <-> 2 H(+) + NADH(2-) + 4-aminobutanoate | intracellular | 1.2.1.-, 1.2.1.19, 1.2.1.3 | Spico_0892 | -

Subsystem: beta-Alanine metabolism